complete metabolite info (LewisLabUCSD/celegans_reconciliation): Oxidative phosphorylation
Organism: an organism or community that the file does not name
8 reactions and 102 genes.

reaction | equation | compartment | EC | gene rule | PMID
RMC0006: NADH:ubiquinone oxidoreductase | 5 L-Gulono-1,4-lactone [cytosol] + Naclys [cytosol] + Pyridoxine [mitochondrion] => 4 Guanine [mitochondrion] + Sodium [cytosol] + Ubiquinol-8 [mitochondrion] | several | - | (nduo-1 and nduo-2 and nduo-3 and nduo-4 and nduo-5 and nduo-6 and ndfl-4) and (F53F4_DOT_10 and (gas-1 or nduf-2.2) and nuo-2 and nuo-1 and nuo-5 and nduf-7 and T20H4.5 and lpd-5 and nduf-5 and nduf-6) and (F31D4.9 and Y63D3A.7 and C33A12_DOT_1 and nuo-3 and F45H10.3 and Y54F10AM.5 and Y53G8AL.2 and nuo-4 and (F37C12.3 or Y56A3A_DOT_19) and C34B2.8) and (F44G4.2 and C18E9.4 and nuo-6 and C25H3.9 and ZK809.3 and D2030.4 and Y51H1A.3 and C16A3.5 and F59C6.5 and Y71H2AM.4 and F42G8_DOT_10) | -
RM02161: Ubiquinol:ferricytochrome-c oxidoreductase | 2 L-Gulono-1,4-lactone [cytosol] + Ubiquinol-8 [mitochondrion] + 2 Ferricytochrome b5 [cytosol] <=> 4 Guanine [mitochondrion] + Pyridoxine [mitochondrion] + 2 Ferrocytochrome b5 [extracellular space] | several | - | isp-1 and ctb-1 and cyc-1 and (ucr-2.3 or ucr-2_DOT_1 or ucr-2.2) and T27E9.2 and T02H6_DOT_11 and (F45H10.2 or R07E4.3) and F57B10_DOT_14 | -
RM00081: Ferrocytochrome-c:oxygen oxidoreductase | 8 L-Gulono-1,4-lactone [cytosol] + Norepinephrine [cytosol] + 4 Ferrocytochrome b5 [extracellular space] => 2 Carbonic acid [extracellular space] + 4 Guanine [mitochondrion] + 4 Ferricytochrome b5 [cytosol] | several | - | (ctc-1 and ctc-2 and ctc-3) and cco-1 and cco-2 and tag-174 and Y71H2AM.5 and F29C4.2 and F26E4.6 | -
RMC0004: ATP phosphohydrolase | L-Phenylalanyl-tRNA(Phe) [mitochondrion] + 4 Guanine [mitochondrion] + ADP C10H12N5O10P2 [extracellular space] => Carbonic acid [extracellular space] + 3 L-Gulono-1,4-lactone [cytosol] + ATP C10H12N5O13P3 [extracellular space] | several | - | ((H28O16_DOT_1 or T26E3.7) and atp-2 and Y69A2AR_DOT_18 and F58F12_DOT_1 and (hpo-18 or R05D3.6 or ZC262.5) and atp-3 and atp-6 and (asb-2 or asb-1) and Y82E9BR.3 and atp-5 and R04F11.2 and R53.4 and (asg-2 or asg-1)) and (vha-13 and (vha-12 or spe-5) and vha-11 and vha-14 and vha-8 and vha-9 and vha-10 and (vha-18 or vha-15) and (vha-7 or vha-5 or vha-6 or unc-32) and (vha-2 or vha-1 or vha-4 or vha-3) and vha-17 and vha-19) | -
RMC0008: NADH:ubiquinone oxidoreductase | L-Gulono-1,4-lactone [cytosol] + Naclys [cytosol] + Pyridoxine [mitochondrion] => Sodium [cytosol] + Ubiquinol-8 [mitochondrion] | several | - | (nduo-1 and nduo-2 and nduo-3 and nduo-4 and nduo-5 and nduo-6 and ndfl-4) and (F53F4_DOT_10 and (gas-1 or nduf-2.2) and nuo-2 and nuo-1 and nuo-5 and nduf-7 and T20H4.5 and lpd-5 and nduf-5 and nduf-6) and (F31D4.9 and Y63D3A.7 and C33A12_DOT_1 and nuo-3 and F45H10.3 and Y54F10AM.5 and Y53G8AL.2 and nuo-4 and (F37C12.3 or Y56A3A_DOT_19) and C34B2.8) and (F44G4.2 and C18E9.4 and nuo-6 and C25H3.9 and ZK809.3 and D2030.4 and Y51H1A.3 and C16A3.5 and F59C6.5 and Y71H2AM.4 and F42G8_DOT_10) | -
RMC0184: NADH:rhodoquinone oxidoreductase | 5 L-Gulono-1,4-lactone [cytosol] + Naclys [cytosol] + Riboflavin [extracellular space] => 4 Guanine [mitochondrion] + Sodium [cytosol] + Riboflavin [mitochondrion] | several | - | (nduo-1 and nduo-2 and nduo-3 and nduo-4 and nduo-5 and nduo-6 and ndfl-4) and (F53F4.10 and (gas-1 or nduf-2.2) and nuo-2 and nuo-1 and nuo-5 and nduf-7 and T20H4.5 and lpd-5 and nduf-5 and nduf-6) and (F31D4.9 and Y63D3A.7 and C33A12.1 and nuo-3 and F45H10.3 and Y54F10AM.5 and Y53G8AL.2 and nuo-4 and (F37C12.3 or Y56A3A.19) and C34B2.8) and (F44G4.2 and C18E9.4 and nuo-6 and C25H3.9 and ZK809.3 and D2030.4 and Y51H1A.3 and C16A3.5 and F59C6.5 and Y71H2AM.4 and F42G8.10) | -
RMC0005: ATP phosphohydrolase | L-Phenylalanyl-tRNA(Phe) [mitochondrion] + 3 Guanine [mitochondrion] + ADP C10H12N5O10P2 [extracellular space] => Carbonic acid [extracellular space] + 2 L-Gulono-1,4-lactone [cytosol] + ATP C10H12N5O13P3 [extracellular space] | several | - | ((H28O16_DOT_1 or T26E3.7) and atp-2 and Y69A2AR_DOT_18 and F58F12_DOT_1 and (hpo-18 or R05D3.6 or ZC262.5) and atp-3 and atp-6 and (asb-2 or asb-1) and Y82E9BR.3 and atp-5 and R04F11.2 and R53.4 and (asg-2 or asg-1)) and (vha-13 and (vha-12 or spe-5) and vha-11 and vha-14 and vha-8 and vha-9 and vha-10 and (vha-18 or vha-15) and (vha-7 or vha-5 or vha-6 or unc-32) and (vha-2 or vha-1 or vha-4 or vha-3) and vha-17 and vha-19) | - Closed in the default model.
RMC0007: NADH:ubiquinone oxidoreductase | Guanine [mitochondrion] + Naclys [cytosol] + Pyridoxine [mitochondrion] => Sodium [cytosol] + Ubiquinol-8 [mitochondrion] | several | - | (nduo-1 and nduo-2 and nduo-3 and nduo-4 and nduo-5 and nduo-6 and ndfl-4) and (F53F4_DOT_10 and (gas-1 or nduf-2.2) and nuo-2 and nuo-1 and nuo-5 and nduf-7 and T20H4.5 and lpd-5 and nduf-5 and nduf-6) and (F31D4.9 and Y63D3A.7 and C33A12_DOT_1 and nuo-3 and F45H10.3 and Y54F10AM.5 and Y53G8AL.2 and nuo-4 and (F37C12.3 or Y56A3A_DOT_19) and C34B2.8) and (F44G4.2 and C18E9.4 and nuo-6 and C25H3.9 and ZK809.3 and D2030.4 and Y51H1A.3 and C16A3.5 and F59C6.5 and Y71H2AM.4 and F42G8_DOT_10) | -